AGORA2 Pseudomonas aeruginosa SJTD 1: Alanine and aspartate metabolism
Organism: Pseudomonas aeruginosa SJTD 1
11 reactions and 28 genes.
Reactions are grouped by the subsystem they have in other AGORA2 strains.

1. Alanine Racemase, EC 5.1.1.1
   L-alanine <=> D-alanine  (cytoplasm)
   Genes: 1193501.3.1730.peg or 1193501.3.2195.peg

2. D-alanine--D-alanine ligase (EC 6.3.2.4)
   2 D-alanine + ATP => ADP + D-Alanyl-D-alanine + H+ + phosphate  (cytoplasm)

3. D-Amino acid dehydrogenase, EC 1.4.99.1
   D-alanine + FAD + H2O => FADH2 + Ammonium + Pyruvate  (cytoplasm)
   Genes: A214_RS06150 or WP_003098274.1

4. ala-L[c]:3-oxopropanoate aminotransferase, EC 2.6.1.18
   2-methyl-3-oxopropanoate + L-alanine <=> (S)-3-aminoisobutyric acid + Pyruvate  (cytoplasm)
   Genes: A214_RS03290 or A214_RS03690 or A214_RS08710 or A214_RS04115 or A214_RS06105

5. N-Acetyl-L-Aspartate Amidohydrolase, EC 3.5.1.15
   N-acetyl-L-aspartate(2-) + H2O => Acetate + L-aspartate  (cytoplasm)
   Genes: A214_RS08135

6. Argininosuccinate Synthase, EC 6.3.4.5
   L-aspartate + ATP + L-citrulline => AMP + N(omega)-(L-Arginino)succinate + H+ + Diphosphate  (cytoplasm)
   Genes: 1193501.3.67_23.peg

7. Argininosuccinate Lyase, EC 4.3.2.1
   N(omega)-(L-Arginino)succinate <=> L-arginine + Fumarate  (cytoplasm)
   Genes: 1193501.3.2156_26.peg or 1193501.3.4793_25.peg or 1193501.3.59_25.peg

8. Asparagine Synthase (Glutamine-Hydrolysing), EC 6.3.5.4
   L-aspartate + ATP + L-glutamine + H2O => AMP + L-asparagine + L-glutamate + H+ + Diphosphate  (cytoplasm)
   Genes: 1193501.3.2741_11.peg or 1193501.3.4231_11.peg or 1193501.3.5641_11.peg

9. L-Asparagine Amidohydrolase / Cyanoamino Acid Metabolism / Nitrogen Metabolism Ec:3.5.1.1 Ec:3.5.1.38
   L-asparagine + H2O => L-aspartate + Ammonium  (cytoplasm)
   Genes: 1193501.3.3363_15.peg or 1193501.3.4410_16.peg

10. L-aspartase, EC 4.3.1.1
   L-aspartate => Fumarate + Ammonium  (cytoplasm)
   Genes: A214_RS15645 or A214_RS05500 or WP_003096822.1

11. Aspartate Transaminase, EC 2.6.1.1
   2-Oxoglutarate + L-aspartate <=> L-glutamate + Oxaloacetate  (cytoplasm)
   Genes: 1193501.3.2177.peg or 1193501.3.2331.peg or 1193501.3.3776.peg or 1193501.3.4173.peg or 1193501.3.704.peg or 1193501.3.739.peg

Genes: 1193501.3.1730.peg, 1193501.3.2195.peg, 1193501.3.2156_26.peg, 1193501.3.4793_25.peg, 1193501.3.59_25.peg, 1193501.3.67_23.peg, 1193501.3.2741_11.peg, 1193501.3.4231_11.peg, 1193501.3.5641_11.peg, A214_RS15645, A214_RS05500, WP_003096822.1, 1193501.3.2177.peg, 1193501.3.2331.peg, 1193501.3.3776.peg, 1193501.3.4173.peg, 1193501.3.704.peg, 1193501.3.739.peg, A214_RS06150, WP_003098274.1, A214_RS03290, A214_RS03690, A214_RS08710, A214_RS04115, A214_RS06105, A214_RS08135, 1193501.3.3363_15.peg, 1193501.3.4410_16.peg